aromatic biogenic amine degradation (bacteria) in an organism or community that the file does not name
Subsystem of bsubtilis (hollowjellyfish0405/GEM-Analysis-gapseq-AlphaGEM-Zebrafish), a genome-scale metabolic model of an organism or community that the file does not name. It holds 44 reactions and 12 genes.

reaction | equation | compartment | EC | gene rule | PMID
2,5-dioxopentanoate:NADP+ 5-oxidoreductase | H2O + NADP + 2,5-Dioxopentanoate ⇌ 2 H+ + 2-Oxoglutarate + NADPH | cytosol | 1.2.1.26 | sp_O06478_O06478 or sp_O34660_O34660 or sp_P39616_P39616 or sp_P39634_P39634 or sp_P42236_P42236 or sp_P42412_P42412 or sp_P46329_P46329 or sp_P71016_P71016 or sp_P94358_P94358 or sp_P94391_P94391 or sp_P94428_P94428 | -
Acetaldehyde:NAD+ oxidoreductase | H2O + NAD + Acetaldehyde → 2 H+ + NADH + Acetate | cytosol | 1.2.1.3, 1.1.1.70 | sp_O06478_O06478 or sp_O34660_O34660 or sp_P39616_P39616 or sp_P39634_P39634 or sp_P42236_P42236 or sp_P42412_P42412 or sp_P46329_P46329 or sp_P71016_P71016 or sp_P94358_P94358 or sp_P94391_P94391 or sp_P94428_P94428 | -
3-aminopropanal:NAD+ oxidoreductase | 2 H+ + NADH + beta-Alanine ⇌ H2O + NAD + 3-Aminopropanal | cytosol | 1.2.1.3, 1.1.1.70 | sp_O06478_O06478 or sp_O34660_O34660 or sp_P39616_P39616 or sp_P39634_P39634 or sp_P42236_P42236 or sp_P42412_P42412 or sp_P46329_P46329 or sp_P71016_P71016 or sp_P94358_P94358 or sp_P94391_P94391 or sp_P94428_P94428 | -
D-Glyceraldehyde:NAD+ oxidoreductase | H2O + NAD + D-Glyceraldehyde → 2 H+ + NADH + Glycerate | cytosol | 1.2.1.3, 1.1.1.70 | sp_O06478_O06478 or sp_O34660_O34660 or sp_P39616_P39616 or sp_P39634_P39634 or sp_P42236_P42236 or sp_P42412_P42412 or sp_P46329_P46329 or sp_P71016_P71016 or sp_P94358_P94358 or sp_P94391_P94391 or sp_P94428_P94428 | -
4-Aminobutyraldehyde:NAD+ oxidoreductase | H2O + NADP + 4-Aminobutanal → 2 H+ + NADPH + GABA | cytosol | 1.2.1.3, 1.1.1.70 | sp_O06478_O06478 or sp_O34660_O34660 or sp_P39616_P39616 or sp_P39634_P39634 or sp_P42236_P42236 or sp_P42412_P42412 or sp_P46329_P46329 or sp_P71016_P71016 or sp_P94358_P94358 or sp_P94391_P94391 or sp_P94428_P94428 | -
Tryptamine:oxygen oxidoreductase(deaminating)(flavin-containing) | H2O + O2 + Tryptamine → H2O2 + NH3 + Indoleacetaldehyde | cytosol | 1.4.3.21, 1.4.3.4, 1.4.3.9 | sp_O34363_O34363 | -
Indole-3-acetaldehyde:NAD+ oxidoreductase | H2O + NAD + Indoleacetaldehyde ⇌ 2 H+ + NADH + Indoleacetate | cytosol | 1.2.1.3, 1.1.1.70 | sp_O06478_O06478 or sp_O34660_O34660 or sp_P39616_P39616 or sp_P39634_P39634 or sp_P42236_P42236 or sp_P42412_P42412 or sp_P46329_P46329 or sp_P71016_P71016 or sp_P94358_P94358 or sp_P94391_P94391 or sp_P94428_P94428 | -
Tyramine:oxygen oxidoreductase(deaminating)(flavin-containing) | H2O + O2 + Tyramine → H2O2 + NH3 + 4-Hydroxyphenylacetaldehyde | cytosol | 1.4.3.21, 1.4.3.4, 1.4.3.9 | sp_O34363_O34363 | -
4-Hydroxyphenylacetaldehyde:NAD+ oxidoreductase | H2O + NAD + 4-Hydroxyphenylacetaldehyde ⇌ 2 H+ + NADH + 4-Hydroxyphenylacetate | cytosol | 1.2.1.29 | sp_O06478_O06478 or sp_O34660_O34660 or sp_P39634_P39634 or sp_P42236_P42236 or sp_P42412_P42412 or sp_P71016_P71016 or sp_P94358_P94358 or sp_P94391_P94391 or sp_P94428_P94428 | -
4-hydroxyphenylacetate,NADH:oxygen oxidoreductase (3-hydroxylating) | H+ + O2 + NADH + 4-Hydroxyphenylacetate → H2O + NAD + Homoprotocatechuate | cytosol | 1.14.14.9, 1.14.13.3 | - | -
3,4-Dihydroxyphenylacetaldehyde:NAD+ oxidoreductase | H2O + NAD + Protocatechuatealdehyde ⇌ 2 H+ + NADH + Homoprotocatechuate | cytosol | 1.2.1.29 | sp_O06478_O06478 or sp_O34660_O34660 or sp_P39616_P39616 or sp_P39634_P39634 or sp_P42236_P42236 or sp_P42412_P42412 or sp_P46329_P46329 or sp_P71016_P71016 or sp_P94358_P94358 or sp_P94391_P94391 or sp_P94428_P94428 | -
Aminoacetone:oxygen oxidoreductase(deaminating)(flavin-containing) | H2O + O2 + Aminoacetone → H2O2 + NH3 + 2-Oxopropanal | cytosol | 1.4.3.21, 1.4.3.4, 1.4.3.9 | sp_O34363_O34363 | -
4-[(1R)-2-Amino-1-hydroxyethyl]-1,2-benzenediol:oxygen oxidoreductase(deaminating)(flavin-containing) | H2O + O2 + Arterenol → H2O2 + NH3 + 3,4-Dihydroxymandelaldehyde | cytosol | 1.4.3.21, 1.4.3.4, 1.4.3.9 | sp_O34363_O34363 | -
3,4-Dihydroxymandelaldehyde:NAD+ oxidoreductase | H2O + NAD + 3,4-Dihydroxymandelaldehyde ⇌ 2 H+ + NADH + Dihydroxymandelic acid | cytosol | 1.2.1.3, 1.1.1.70 | sp_O06478_O06478 or sp_O34660_O34660 or sp_P39616_P39616 or sp_P39634_P39634 or sp_P42236_P42236 or sp_P42412_P42412 or sp_P46329_P46329 or sp_P71016_P71016 or sp_P94358_P94358 or sp_P94391_P94391 or sp_P94428_P94428 | -
4-aminobutanal:NAD+ 1-oxidoreductase | H2O + NAD + 4-Aminobutanal → 2 H+ + NADH + GABA | cytosol | 1.2.1.3, 1.1.1.70 | sp_O06478_O06478 or sp_O34660_O34660 or sp_P39616_P39616 or sp_P39634_P39634 or sp_P42236_P42236 or sp_P42412_P42412 or sp_P46329_P46329 or sp_P71016_P71016 or sp_P94358_P94358 or sp_P94391_P94391 or sp_P94428_P94428 | -
Phenethylamine:oxygen oxidoreductase (deaminating) | H2O + O2 + Phenethylamine → H2O2 + NH3 + alpha-Tolualdehyde | cytosol | 1.4.3.21, 1.4.3.4, 1.4.3.9 | sp_O34363_O34363 | -
5-Hydroxytryptamine:oxygen oxidoreductase(deaminating)(flavin-containing) | H2O + O2 + Serotonin → H2O2 + NH3 + 5-Hydroxyindoleacetaldehyde | cytosol | 1.4.3.21, 1.4.3.4, 1.4.3.9 | sp_O34363_O34363 | -
5-Hydroxyindoleacetaldehyde:NAD+ oxidoreductase | H2O + NAD + 5-Hydroxyindoleacetaldehyde ⇌ 2 H+ + NADH + 5-Hydroxyindoleacetate | cytosol | 1.2.1.3, 1.1.1.70 | sp_O06478_O06478 or sp_O34660_O34660 or sp_P39616_P39616 or sp_P39634_P39634 or sp_P42236_P42236 or sp_P42412_P42412 or sp_P46329_P46329 or sp_P71016_P71016 or sp_P94358_P94358 or sp_P94391_P94391 or sp_P94428_P94428 | -
4-[(1R)-1-Hydroxy-2-(methylamino)ethyl]-1,2-benzenediol:oxygen oxidoreductase(deaminating)(flavin-containing) | H2O + O2 + L-Adrenaline → H2O2 + Methanamine + 3,4-Dihydroxymandelaldehyde | cytosol | 1.4.3.21, 1.4.3.4, 1.4.3.9 | sp_O34363_O34363 | -
2-Propyn-1-al:NAD+ oxidoreductase | H2O + NAD + 2-Propyn-1-al ⇌ 2 H+ + NADH + Propynoate | cytosol | 1.2.1.3, 1.1.1.70 | sp_O06478_O06478 or sp_O34660_O34660 or sp_P39616_P39616 or sp_P39634_P39634 or sp_P42236_P42236 or sp_P42412_P42412 or sp_P46329_P46329 or sp_P71016_P71016 or sp_P94358_P94358 or sp_P94391_P94391 or sp_P94428_P94428 | -
D-Glucuronolactone:NAD+ oxidoreductase | 2 H2O + NAD + Glucurone → 3 H+ + NADH + D-Glucarate | cytosol | 1.2.1.3, 1.1.1.70 | sp_O06478_O06478 or sp_O34660_O34660 or sp_P39616_P39616 or sp_P39634_P39634 or sp_P42236_P42236 or sp_P42412_P42412 or sp_P46329_P46329 or sp_P71016_P71016 or sp_P94358_P94358 or sp_P94391_P94391 or sp_P94428_P94428 | -
4-Trimethylammoniobutanal:NAD+ 1-oxidoreductase | H2O + NAD + 4-Trimethylammoniobutanal ⇌ 2 H+ + NADH + gamma-butyrobetaine | cytosol | 1.2.1.47 | sp_O06478_O06478 or sp_O34660_O34660 or sp_P39616_P39616 or sp_P39634_P39634 or sp_P42236_P42236 or sp_P42412_P42412 or sp_P46329_P46329 or sp_P71016_P71016 or sp_P94358_P94358 or sp_P94391_P94391 or sp_P94428_P94428 | -
3-Hydroxyphenylacetate,NADH:oxygen oxidoreductase (3-hydroxylating) | H+ + O2 + NADH + 3-Hydroxyphenylacetate → H2O + NAD + Homoprotocatechuate | cytosol | 1.14.14.9, 1.14.13.3 | - | -
(S)-Methylmalonate semialdehyde:NAD+ oxidoreductase | H2O + NAD + 3-Oxo-2-methylpropanoate ⇌ 2 H+ + NADH + Methylmalonate | cytosol | 1.2.1.3, 1.1.1.70 | sp_O06478_O06478 or sp_O34660_O34660 or sp_P39616_P39616 or sp_P39634_P39634 or sp_P42236_P42236 or sp_P42412_P42412 or sp_P46329_P46329 or sp_P71016_P71016 or sp_P94358_P94358 or sp_P94391_P94391 or sp_P94428_P94428 | -
N-Acetylputrescine:oxygen oxidoreductase(deaminating)(flavin-containing) | H2O + O2 + N-Acetylputrescine → H2O2 + NH3 + N4-Acetylaminobutanal | cytosol | 1.4.3.21, 1.4.3.4, 1.4.3.9 | sp_O34363_O34363 | -
N4-Acetylaminobutanal:NAD+ oxidoreductase | H2O + NAD + N4-Acetylaminobutanal ⇌ 2 H+ + NADH + 4-Acetamidobutanoate | cytosol | 1.2.1.3, 1.1.1.70 | sp_O06478_O06478 or sp_O34660_O34660 or sp_P39616_P39616 or sp_P39634_P39634 or sp_P42236_P42236 or sp_P42412_P42412 or sp_P46329_P46329 or sp_P71016_P71016 or sp_P94358_P94358 or sp_P94391_P94391 or sp_P94428_P94428 | -
Imidazole acetaldehyde:NAD+ oxidoreductase | H2O + NAD + Imidazole acetaldehyde ⇌ 2 H+ + NADH + 4-Imidazoleacetate | cytosol | 1.2.1.3, 1.1.1.70 | sp_O06478_O06478 or sp_O34660_O34660 or sp_P39616_P39616 or sp_P39634_P39634 or sp_P42236_P42236 or sp_P42412_P42412 or sp_P46329_P46329 or sp_P71016_P71016 or sp_P94358_P94358 or sp_P94391_P94391 or sp_P94428_P94428 | -
4-(2-Aminoethyl)-1,2-benzenediol:oxygen oxidoreductase(deaminating)(flavin-containing) | H2O + O2 + Dopamine → H2O2 + NH3 + Protocatechuatealdehyde | cytosol | 1.4.3.21, 1.4.3.4, 1.4.3.9 | sp_O34363_O34363 | -
3alpha,7alpha-Dihydroxy-5beta-cholestan-26-al:NAD+ oxidoreductase | H2O + NAD + 3alpha,7alpha-Dihydroxy-5beta-cholestan-26-al ⇌ 2 H+ + NADH + 3alpha,7alpha-Dihydroxy-5beta-cholestanate | cytosol | 1.2.1.3, 1.1.1.70 | sp_O06478_O06478 or sp_O34660_O34660 or sp_P39616_P39616 or sp_P39634_P39634 or sp_P42236_P42236 or sp_P42412_P42412 or sp_P46329_P46329 or sp_P71016_P71016 or sp_P94358_P94358 or sp_P94391_P94391 or sp_P94428_P94428 | -
N-Methylhistamine:oxygen oxidoreductase (deaminating) (copper-containing) | H2O + O2 + 3-Methylhistamine → H2O2 + NH3 + Methylimidazoleacetaldehyde | cytosol | 1.4.3.21, 1.4.3.4, 1.4.3.9 | sp_O34363_O34363 | -
3-Methoxytyramine:oxygen oxidoreductase (deaminating) (copper-containing) | H2O + O2 + 3-Methoxytyramine → H2O2 + NH3 + 3-Methoxy-4-hydroxyphenylacetaldehyde | cytosol | 1.4.3.21, 1.4.3.4, 1.4.3.9 | sp_O34363_O34363 | -
L-Normetanephrine:oxygen oxidoreductase (deaminating) (copper-containing) | H2O + O2 + L-Normetanephrine → H2O2 + NH3 + 3-Methoxy-4-hydroxyphenylglycolaldehyde | cytosol | 1.4.3.21, 1.4.3.4, 1.4.3.9 | sp_O34363_O34363 | -
3-Methoxy-4-hydroxyphenylglycolaldehyde:NAD+ oxidoreductase | H2O + NAD + 3-Methoxy-4-hydroxyphenylglycolaldehyde ⇌ 2 H+ + NADH + Vanillylmandelic acid | cytosol | 1.2.1.3, 1.1.1.70 | sp_O06478_O06478 or sp_O34660_O34660 or sp_P39616_P39616 or sp_P39634_P39634 or sp_P42236_P42236 or sp_P42412_P42412 or sp_P46329_P46329 or sp_P71016_P71016 or sp_P94358_P94358 or sp_P94391_P94391 or sp_P94428_P94428 | -
L-Metanephrine:oxygen oxidoreductase (deaminating) (flavin-containing) | H2O + O2 + L-Metanephrine → H2O2 + Methanamine + 3-Methoxy-4-hydroxyphenylglycolaldehyde | cytosol | 1.4.3.21, 1.4.3.4, 1.4.3.9 | sp_O34363_O34363 | -
3-Hydroxykynurenamine:oxygen oxidoreductase(deaminating)(flavin-containing) | O2 + 3-Hydroxykynurenamine → H2O2 + NH3 + Quinoline-4,8-diol | cytosol | 1.4.3.21, 1.4.3.4, 1.4.3.9 | sp_O34363_O34363 | -
5-Hydroxykynurenamine:oxygen oxidoreductase(deaminating)(flavin-containing) | O2 + 5-Hydroxykynurenamine → H2O2 + NH3 + Quinoline-4,6-diol | cytosol | 1.4.3.21, 1.4.3.4, 1.4.3.9 | sp_O34363_O34363 | -
Chloroacetaldehyde:NAD+ oxidoreductase | H2O + NAD + 2-Chloroethanal ⇌ 2 H+ + NADH + Chloroacetic acid | cytosol | 1.2.1.3, 1.1.1.70 | sp_O06478_O06478 or sp_O34660_O34660 or sp_P39616_P39616 or sp_P39634_P39634 or sp_P42236_P42236 or sp_P42412_P42412 or sp_P46329_P46329 or sp_P71016_P71016 or sp_P94358_P94358 or sp_P94391_P94391 or sp_P94428_P94428 | -
Aldehyde:NAD+ oxidoreductase | H2O + NAD + Perillaldehyde ⇌ 2 H+ + NADH + Perillic acid | cytosol | 1.2.1.3, 1.1.1.70 | sp_O06478_O06478 or sp_O34660_O34660 or sp_P39616_P39616 or sp_P39634_P39634 or sp_P42236_P42236 or sp_P42412_P42412 or sp_P46329_P46329 or sp_P71016_P71016 or sp_P94358_P94358 or sp_P94391_P94391 or sp_P94428_P94428 | -
1-octanal dehydrogenase (NAD+) | H2O + NAD + octanal ⇌ 2 H+ + NADH + octanoate | cytosol | 1.2.1.3, 1.1.1.70 | sp_O06478_O06478 or sp_O34660_O34660 or sp_P39616_P39616 or sp_P39634_P39634 or sp_P42236_P42236 or sp_P42412_P42412 or sp_P46329_P46329 or sp_P71016_P71016 or sp_P94358_P94358 or sp_P94391_P94391 or sp_P94428_P94428 | -
fatty aldehyde dehydrogenase | H2O + NAD + 1-Octanal ⇌ 2 H+ + NADH + octanoate | cytosol | 1.2.1.3, 1.1.1.70 | sp_O06478_O06478 or sp_O34660_O34660 or sp_P39616_P39616 or sp_P39634_P39634 or sp_P42236_P42236 or sp_P42412_P42412 or sp_P46329_P46329 or sp_P71016_P71016 or sp_P94358_P94358 or sp_P94391_P94391 or sp_P94428_P94428 | -
didemethylcitalopram:oxygen oxidoreductase(deaminating)(flavin-containing) | H2O + O2 + Didemethylcitalopram → H2O2 + NH3 + Citalopram aldehyde | cytosol | 1.4.3.21, 1.4.3.4, 1.4.3.9 | sp_O34363_O34363 | -
Citalopram:oxygen oxidoreductase(deaminating)(flavin-containing) | H2O + O2 + Citalopram → H2O2 + Citalopram aldehyde + (CH3)2NH | cytosol | 1.4.3.21, 1.4.3.4, 1.4.3.9 | sp_O34363_O34363 | -
Demethylcitalopram:oxygen oxidoreductase(deaminating)(flavin-containing) | H2O + O2 + Demethylcitalopram → H2O2 + Methanamine + Citalopram aldehyde | cytosol | 1.4.3.21, 1.4.3.4, 1.4.3.9 | sp_O34363_O34363 | -
3-Butyn-1-al:NAD+ oxidoreductase | H2O + NAD + 3-Butyn-1-al ⇌ 2 H+ + NADH + 3-Butynoate | cytosol | 1.2.1.3, 1.1.1.70 | sp_O06478_O06478 or sp_O34660_O34660 or sp_P39616_P39616 or sp_P39634_P39634 or sp_P42236_P42236 or sp_P42412_P42412 or sp_P46329_P46329 or sp_P71016_P71016 or sp_P94358_P94358 or sp_P94391_P94391 or sp_P94428_P94428 | -